AGORA2 Rothia mucilaginosa DY 18, a genome-scale metabolic model of Rothia mucilaginosa DY 18: subsystems with one or two reactions

Purine catabolism
1. 5aizc decarboxylase, EC 4.1.1.21
   5-amino-1-(5-phospho-D-ribosyl)imidazole-4-carboxylate + proton => 5-amino-1-(5-phospho-D-ribosyl)imidazole + Carbon dioxide  (cytosol)
   Genes: (g.2950.peg.664 and g.2950.peg.43) or g.2950.peg.664 or g.2950.peg.43
2. Xanthine phosphoribosyltransferase, reversible, EC 2.4.2.22, 2.4.2.8
   Diphosphate + Xanthosine 5-phosphate <=> 5-Phospho-alpha-D-ribose 1-diphosphate + Xanthine  (cytosol)
   Genes: g.2950.peg.307

Beta-alanine metabolism
1. Aminobutyraldehyde Dehydrogenase, EC 1.2.1.-, 1.2.1.19, 1.2.1.3
   4-Aminobutanal + Water + Nicotinamide adenine dinucleotide => 4-Aminobutanoate + 2 proton + Nicotinamide adenine dinucleotide - reduced  (cytosol)
   Genes: g.2950.peg.258

Fatty acid oxidation
1. Acetyl Coenzyme A Acp Transacylase, EC 2.3.1.38
   acyl carrier protein + Acetyl-CoA <=> Acetyl-ACP + Coenzyme A  (cytosol)
   Genes: g.2950.peg.494 and g.2950.peg.775
2. Malonyl Coenzyme A-Acp Transacylase, EC 2.3.1.85
   acyl carrier protein + Malonyl-CoA <=> Coenzyme A + Malonyl-[acyl-carrier protein]  (cytosol)
   Genes: g.2950.peg.955

Glutathione metabolism
1. Alanyl Aminopeptidase (Cys-Gly), EC 3.4.11.1, 3.4.11.2, 3.4.11.23, 3.4.13.-, 3.4.13.18
   L-cysteinylglycine + Water => L-cysteine + Glycine  (cytosol)
   Genes: (g.2950.peg.414 or g.2950.peg.1071) or g.2950.peg.1494 or (g.2950.peg.1204 or g.2950.peg.1668)
2. Gamma-glutamyltransferase, EC 2.3.2.2
   L-cysteinylglycine + L-glutamate => Reduced glutathione + Water  (cytosol)

Biotin metabolism
1. biotin-carboxyl-carrier-protein:carbon-dioxide ligase (ADP-forming)
   Holocarboxylase (biotin covalent bound to Lys residue of apoC) + ATP + Bicarbonate => ADP + Carboxybiotin-carboxyl-carrier protein + proton + hydrogenphosphate  (cytosol)
   Genes: unknown gene and g.2950.peg.38 and unknown gene and g.2950.peg.38
2. Biotinidase (Biotin), EC 3.5.1.12
   Biocytin + Water => Biotin + L-lysine  (cytosol)
   Genes: g.2950.peg.1381

Benzoate degradation
1. 1,2-dihydrodihydroxybenzoate dehydrogenase, EC 1.3.1.25
   cis-1,2-dihydroxycyclohexa-3,5-diene-1-carboxylate + Nicotinamide adenine dinucleotide => Catechol + Carbon dioxide + proton + Nicotinamide adenine dinucleotide - reduced  (cytosol)
   Genes: g.2950.peg.543

Nucleotide sugar metabolism
1. Glucose-1-Phosphate Thymidylyltransferase, EC 2.7.7.24
   dTTP + D-Glucose 1-phosphate + proton => dTDP-glucose(2-) + Diphosphate  (cytosol)
   Genes: g.2950.peg.271
2. DTDPglucose 4, 6-Dehydratase, EC 4.2.1.46
   dTDP-glucose(2-) => dTDP-4-dehydro-6-deoxy-alpha-D-glucose(2-) + Water  (cytosol)
   Genes: g.2950.peg.37

Ascorbate and aldarate metabolism
1. galactarate dehydratase, EC 4.2.1.42
   D-Galactarate => 5-Dehydro-4-deoxy-D-glucarate + Water  (cytosol)
   Genes: g.2950.peg.37

tRNA Charging
1. glutamyl-tRNA reductase, EC 1.2.1.70
   L-Glutamyl-tRNA(Glu) + proton + Nicotinamide adenine dinucleotide phosphate - reduced => L-Glutamate 1-semialdehyde + Nicotinamide adenine dinucleotide phosphate + tRNA (Glu)  (cytosol)
   Genes: g.2950.peg.1065
2. Glutamyl-tRNA synthetase, EC 6.1.1.17
   ATP + L-glutamate + tRNA (Glu) => AMP + L-Glutamyl-tRNA(Glu) + Diphosphate  (cytosol)
   Genes: g.2950.peg.1430

Miscellaneous
1. Carboxylic Acid Dissociation, EC 4.2.1.1
   Carbon dioxide + Water <=> proton + Bicarbonate  (cytosol)
   Genes: g.2950.peg.737

Selenoamino acid metabolism
1. Cystathionine Gamma-Lyase, EC 4.4.1.1
   Water + selenomethionine <=> 2-Oxobutanoate + Methaneselenol + Ammonium  (cytosol)
   Genes: 680646.3.1600.peg

Lipopolysaccharide biosynthesis
1. 3-deoxy-manno-octulosonate cytidylyltransferase, EC 2.7.7.38
   CTP + 3-Deoxy-D-manno-2-octulosonate => CMP-3-deoxy-D-manno-octulosonate + Diphosphate  (cytosol)
   Genes: g.2950.peg.31
2. dTDP-4-dehydrorhamnose reductase, reversible, EC 1.1.1.133
   dTDP-4-dehydro-6-deoxy-L-mannose(2-) + proton + Nicotinamide adenine dinucleotide phosphate - reduced <=> dTDP-L-rhamnose + Nicotinamide adenine dinucleotide phosphate  (cytosol)
   Genes: g.2950.peg.925 or g.2950.peg.925

Squalene and cholesterol synthesis
1. Mevalonate Kinase (ATP) Cytosol
   ATP + (R)-mevalonate => (R)-5-phosphonatomevalonate(3-) + ADP + proton  (cytosol)
   Genes: g.2950.peg.1190

Oxidative phosphorylation
1. Inorganic Diphosphatase, EC 3.6.1.1
   Water + Diphosphate => proton + 2 hydrogenphosphate  (cytosol)
   Genes: g.2950.peg.849

Plant polysaccharide degradation
1. raffinose hydrolyzing enzyme, EC 3.2.1.26
   Water + Raffinose => D-Fructose + Melibiose  (cytosol)
   Genes: g.2950.peg.1504
2. sucrose hydrolyzing enzyme, EC 3.2.1.26
   Water + Sucrose => D-Fructose + D-glucose  (cytosol)
   Genes: g.2950.peg.1692 or g.2950.peg.1156

Vitamin A metabolism
1. Retinol Dehydrogenase (All-Trans), EC 1.1.1.1, 1.1.1.105
   Nicotinamide adenine dinucleotide + All-trans-Retinol <=> proton + Nicotinamide adenine dinucleotide - reduced + All-trans-Retinal  (cytosol)
   Genes: g.2950.peg.1490

Lipoate metabolism
1. RE1944, EC 2.3.1.65
   ATP + Lipoate <=> lipoyl-AMP(1-) + Diphosphate  (cytosol)
   Genes: g.2950.peg.1031

ROS detoxification
1. Superoxide Dismutase, EC 1.15.1.1
   2 proton + 2 superoxide => Hydrogen peroxide + O2  (cytosol)
   Genes: g.2950.peg.860
2. hydrogen peroxide reductase (thioredoxin), EC 1.11.1.7
   Hydrogen peroxide + Reduced thioredoxin => 2 Water + Oxidized thioredoxin  (cytosol)
   Genes: g.2950.peg.952 or g.2950.peg.560

Others
1. Peptide-methionine thioredoxin-disulfide S-oxidoreductase
   Water + Peptide-L-methionine + Oxidized thioredoxin <=> Peptide-L-methionine (R)-S-oxide + Reduced thioredoxin  (cytosol)
   Genes: g.2950.peg.734

Sulfur metabolism
1. Thioredoxin reductase (EC 1.8.1.9)
   proton + Nicotinamide adenine dinucleotide phosphate - reduced + Oxidized thioredoxin <=> Nicotinamide adenine dinucleotide phosphate + Reduced thioredoxin  (cytosol)
   Genes: g.2950.peg.440
2. Thiosulfate thiol sulfurtransferase
   2 Reduced glutathione + thiosulfate(2-) <=> Oxidized glutathione + Hydrogen sulfide + Sulfite  (cytosol)
   Genes: g.2950.peg.1682

Unassigned
1. Propanoate:CoA ligase (AMP-forming) irreversible
   ATP + proton + Propionate => Propinol adenylate + Diphosphate  (cytosol)
   Genes: g.2950.peg.269
2. Propinol Adenylate:Coa Ligase (AMP-Forming) Ec:6.2.1.17 Ec:6.2.1.1
   Propinol adenylate + Coenzyme A <=> AMP + proton + Propanoyl-CoA  (cytosol)
   Genes: g.2950.peg.269

CoA catabolism
1. ATP:Pantothenate 4-Phosphotransferase, EC 2.7.1.33
   N-[(R)-pantothenoyl]-L-cysteinate + ATP <=> N-((R)-4-Phosphopantothenoyl)-L-cysteine + ADP + proton  (cytosol)
   Genes: g.2950.peg.1688

Bile acid synthesis
1. Alcohol Dehydrogenase Bile Acid Biosynthesis
   Nicotinamide adenine dinucleotide + 5beta-cholestane-3alpha,7alpha,26-triol <=> proton + Nicotinamide adenine dinucleotide - reduced + 3alpha,7alpha-dihydroxy-5beta-cholestan-26-al  (cytosol)
   Genes: g.2950.peg.1490